One subsystem of Model Exported from COBRA Toolbox (hongzhonglu/yeast_GEM_multi_omics_analysis), a genome-scale metabolic model of Saccharomyces cerevisiae S288C: 34 reactions.

reaction | equation | compartment | EC | gene rule | PMID
ergosterol transport | ergosterol (s_0666) <-> ergosterol (s_0669) | cytoplasm | - | - | -
H+ diffusion | H+ (s_0794) <-> H+ (s_0798) | cytoplasm | - | - | -
coenzyme A: cytoplasm to LP | coenzyme A (s_0529) <-> coenzyme A (s_0531) | cytoplasm | - | - | -
hexadecanoate (n-C16:0) transport, cytoplasm-lipid particle | palmitate (s_1286) <-> palmitate (s_2846) | cytoplasm | - | - | -
hexadecenoate (n-C16:1) transport, cytoplasm-lipid particle | palmitoleate (s_1293) <-> palmitoleate (s_2848) | cytoplasm | - | - | -
octadecanoate (n-C18:0) transport, cytoplasm-lipid particle | stearate (s_1449) <-> stearate (s_2850) | cytoplasm | - | - | -
octadecenoate (n-C18:1) transport, cytoplasm-lipid particle | oleate (s_1260) <-> oleate (s_2852) | cytoplasm | - | - | -
lauroyl-CoA transport, cytoplasm-lipid particle | lauroyl-CoA (s_1073) <-> lauroyl-CoA (s_2843) | cytoplasm | - | - | -
myristoyl-CoA transport, cytoplasm-lipid particle | myristoyl-CoA (s_1176) <-> myristoyl-CoA (s_2845) | cytoplasm | - | - | -
palmitoyl-CoA transport, cytoplasm-lipid particle | palmitoyl-CoA (s_1302) <-> palmitoyl-CoA (s_2847) | cytoplasm | - | - | -
palmitoleoyl-CoA transport, cytoplasm-lipid particle | palmitoleoyl-CoA(4-) (s_2877) <-> palmitoleoyl-CoA(4-) (s_2849) | cytoplasm | - | - | -
stearoyl-CoA transport, cytoplasm-lipid particle | stearoyl-CoA (s_1454) <-> stearoyl-CoA (s_2851) | cytoplasm | - | - | -
oleoyl-CoA transport, cytoplasm-lipid particle | oleoyl-CoA (s_1262) <-> oleoyl-CoA (s_2853) | cytoplasm | - | - | -
glycerol 3-phosphate transport, cytoplasm-lipid particle | glycerol 3-phosphate (s_0767) <-> glycerol 3-phosphate (s_0769) | cytoplasm | - | - | -
dihydroxyacetone phosphate transport, cytoplasm-lipid particle | dihydroxyacetone phosphate (s_0629) <-> dihydroxyacetone phosphate (s_0631) | cytoplasm | - | - | -
NADPH transport, cytoplasm-lipid particle | NADPH (s_1212) <-> NADPH (s_2952) | cytoplasm | - | - | -
NADP(+) transport, cytoplasm-lipid particle | NADP(+) (s_1207) <-> NADP(+) (s_2953) | cytoplasm | - | - | -
ATP transport, cytoplasm-lipid particle | ATP (s_0434) <-> ATP (s_2840) | cytoplasm | - | - | -
AMP transport, cytoplasm-lipid particle | AMP (s_0423) <-> AMP (s_2842) | cytoplasm | - | - | -
diphosphate transport, cytoplasm-lipid particle | diphosphate (s_0633) <-> diphosphate (s_0635) | cytoplasm | - | - | -
diglyceride (1-16:0, 2-16:1) transport, cytoplasm-lipid particle | diglyceride (1-16:0, 2-16:1) (s_3497) <-> diglyceride (1-16:0, 2-16:1) (s_3043) | cytoplasm | - | - | -
diglyceride (1-16:1, 2-16:1) transport, cytoplasm-lipid particle | diglyceride (1-16:1, 2-16:1) (s_3500) <-> diglyceride (1-16:1, 2-16:1) (s_3047) | cytoplasm | - | - | -
diglyceride (1-18:0, 2-16:1) transport, cytoplasm-lipid particle | diglyceride (1-18:0, 2-16:1) (s_3502) <-> diglyceride (1-18:0, 2-16:1) (s_3051) | cytoplasm | - | - | -
diglyceride (1-18:1, 2-16:1) transport, cytoplasm-lipid particle | diglyceride (1-18:1, 2-16:1) (s_3504) <-> diglyceride (1-18:1, 2-16:1) (s_3055) | cytoplasm | - | - | -
diglyceride (1-16:0, 2-18:1) transport, cytoplasm-lipid particle | diglyceride (1-16:0, 2-18:1) (s_3506) <-> diglyceride (1-16:0, 2-18:1) (s_3045) | cytoplasm | - | - | -
diglyceride (1-16:1, 2-18:1) transport, cytoplasm-lipid particle | diglyceride (1-16:1, 2-18:1) (s_3508) <-> diglyceride (1-16:1, 2-18:1) (s_3049) | cytoplasm | - | - | -
diglyceride (1-18:0, 2-18:1) transport, cytoplasm-lipid particle | diglyceride (1-18:0, 2-18:1) (s_3510) <-> diglyceride (1-18:0, 2-18:1) (s_3053) | cytoplasm | - | - | -
diglyceride (1-18:1, 2-18:1) transport, cytoplasm-lipid particle | diglyceride (1-18:1, 2-18:1) (s_3512) <-> diglyceride (1-18:1, 2-18:1) (s_3057) | cytoplasm | - | - | -
H2O transport, cytoplasm-lipid particle | H2O (s_0803) <-> H2O (s_3657) | cytoplasm | - | - | -
glycerol transport, lipid particle-cytoplasm | glycerol (s_3684) <-> glycerol (s_0765) | cytoplasm | - | - | -
docosanoyl-CoA transport, lipid particle-cytoplasm | docosanoyl-CoA (s_2872) <-> docosanoyl-CoA (s_2880) | cytoplasm | - | - | -
tetracosanoyl-CoA transport, lipid particle-cytoplasm | tetracosanoyl-CoA (s_2874) <-> tetracosanoyl-CoA (s_1479) | cytoplasm | - | - | -
hexacosanoyl-CoA transport, lipid particle-cytoplasm | hexacosanoyl-CoA (s_2876) <-> hexacosanoyl-CoA (s_0816) | cytoplasm | - | - | -
farnesyl diphosphate transport | farnesyl diphosphate (s_0190) <-> farnesyl diphosphate (s_0692) | cytoplasm | - | - | -

Subsystem: Transport [c, lp]